AGORA 1.03 Proteus mirabilis ATCC 29906: Galactose metabolism
Organism: Proteus mirabilis ATCC 29906
6 reactions and 8 genes.

1. 2-dehydro-3-deoxy-6-phosphogalactonate aldolase (DDPGALA), EC 4.1.2.21, 4.1.2.55
   2-Dehydro-3-deoxy-D-galactonate 6-phosphate <=> Glyceraldehyde 3-phosphate + pyruvate  (cytosol)
   Genes: g.2021.peg.1436

2. Tagatose-bisphosphate aldolase (TGBPA), EC 4.1.2.40
   D-Tagatose 1,6-biphosphate <=> Dihydroxyacetone phosphate + Glyceraldehyde 3-phosphate  (cytosol)
   Genes: g.2021.peg.241

3. Galactokinase (GALK)
   ATP + D-Galactose => ADP + (2R,3R,4S,5R,6R)-3,4,5-trihydroxy-6-(hydroxymethyl)oxan-2-yl phosphate + H+  (cytosol)
   Genes: g.2021.peg.3035

4. Galactose-1-Phosphate Uridylyltransferase (GALT), EC 2.7.7.10, 2.7.7.64
   (2R,3R,4S,5R,6R)-3,4,5-trihydroxy-6-(hydroxymethyl)oxan-2-yl phosphate + H+ + UTP <=> Diphosphate + UDP-D-galactose(2-)  (cytosol)
   Genes: g.2021.peg.3473

5. UDPglucose 4-Epimerase (UDPG4E), EC 5.1.3.2
   UDPglucose <=> UDP-D-galactose(2-)  (cytosol)
   Genes: g.2021.peg.3426 or g.2021.peg.2841

6. UTP-Glucose-1-Phosphate Uridylyltransferase (GALU)
   D-Glucose 1-phosphate + H+ + UTP <=> Diphosphate + UDPglucose  (cytosol)
   Genes: g.2021.peg.2324 or g.2021.peg.2127

Genes: g.2021.peg.1436, g.2021.peg.3035, g.2021.peg.3473, g.2021.peg.2324, g.2021.peg.2127, g.2021.peg.241, g.2021.peg.3426, g.2021.peg.2841